A KEGG organism pathway
Organism: Escherichia coli K-12 W3110 (Prokaryotes > Bacteria > Enterobacteria > Escherichia)
The steps and any description are KEGG's general ones. This genome's genes are matched to them by orthology.

Reactions:
- di-trans,poly-cis-Undecaprenyl diphosphate => di-trans,poly-cis-Undecaprenyl phosphate. di-trans,poly-cis-Undecaprenyl diphosphate + H2O <=> di-trans,poly-cis-Undecaprenyl phosphate + Orthophosphate (R05627, EC 3.6.1.27). Catalysed by undecaprenyl-diphosphatase: bacA (JW3029); undecaprenyl-diphosphatase: ybjG (JW5112).
- UDP-N-acetyl-D-glucosamine + di-trans,poly-cis-Undecaprenyl phosphate => N-Acetyl-alpha-D-glucosaminyl-diphospho-ditrans,octacis-undecaprenol. UDP-N-acetyl-D-glucosamine + di-trans,poly-cis-Undecaprenyl phosphate <=> N-Acetyl-alpha-D-glucosaminyl-diphospho-ditrans,octacis-undecaprenol + UMP (R12859, EC 2.7.8.33). Catalysed by UDP-GlcNAc:undecaprenyl-phosphate/decaprenyl-phosphate GlcNAc-1-phosphate transferase: rfe (JW3758).

Compounds on the reference map, across all species:
UDP-N-acetyl-alpha-D-glucosamine; Choline; D-Alanine; CDP-choline; Phosphatidylglycerol; CDP-glycerol; Choline phosphate; 1,2-Diacyl-sn-glycerol; CDP-ribitol; di-trans,poly-cis-Undecaprenyl diphosphate; UDP-2-acetamido-4-dehydro-2,6-dideoxyglucose; di-trans,poly-cis-Undecaprenyl phosphate; N-Acetyl-beta-D-mannosaminyl-(1->4)-N-acetyl-alpha-D-glucosaminyl-diphospho-ditrans,octacis-undecaprenol; UDP-D-glucose; UDP-D-galactose; UDP-N-acetyl-D-glucosamine; UDP-N-acetyl-D-galactosamine; UDP-N-acetyl-D-mannosamine; beta-GlcNAc-P-undecaprenol; N-Acetyl-alpha-D-glucosaminyl-diphospho-ditrans,octacis-undecaprenol; 4-O-[(2R)-1-Glycerophospho]-N-acetyl-beta-D-mannosaminyl-(1->4)-N-acetyl-alpha-D-glucosaminyl-diphospho-ditrans,octacis-undecaprenol; PolyGroP-WTA; alpha-Glycosylated WTA; Und-PP-GlcNAc-ManNAc-GroP-RboP; PolyRboP-WTA; beta-Glycosylated WTA; (Ala)1 (Glc)1 (GlcNAc)1 (Gro)1 (ManNAc)1 (Rib-ol)2 (*)1 (P)3 (PP-Und)1; (GlcNAc)1 (Gro)2 (ManNAc)1 (P)2 (PP-Und)1; (GlcNAc)1 (Gro)2 (ManNAc)1 (Rib-ol)1 (*)1 (P)3 (PP-Und)1; alpha-O-GlcNAcylated WTA; (Ala)1 (GlcNAc)2 (Gro)2 (ManNAc)1 (Rib-ol)1 (*)1 (P)3 (PP-Und)1; beta-O-GlcNAcylated WTA; (Ala)1 (GlcNAc)2 (Gro)2 (ManNAc)1 (Rib-ol)1 (*)1 (P)3 (PP-Und)1; (GlcNAc)2 (Gro)2 (ManNAc)1 (Rib-ol)1 (*)1 (P)3 (PP-Und)1; (Ala)1 (GlcNAc)2 (Gro)2 (ManNAc)1 (Rib-ol)1 (*)1 (P)3 (PP-Und)1; (Ala)1 (Glc)1 (GlcNAc)1 (Gro)2 (ManNAc)1 (*)1 (P)2 (PP-Und)1; beta-Glc-DAG; Glc2-DAG; GroP-Glc2DAG; Polyglycerolphosphate lipoteichoic acid; (DAG)1 (Glc)2 (GlcNAc)1 (Gro)2 (*)1 (P)2; (Ala)1 (DAG)1 (Glc)2 (GlcNAc)1 (Gro)2 (*)1 (P)2; alpha-Glc-DAG; GalGlc-DAG; GroP-Gal-Glc-DAG; Polyglycerolphosphate lipoteichoic acid; Und-P-Gal; (DAG)1 (Gal)2 (Glc)1 (Gro)2 (*)1 (P)2; (Ala)1 (DAG)1 (Gal)2 (Glc)1 (Gro)2 (*)1 (P)2; UDP-AATGal; (FucNAc4N)1 (PP-Und)1; (FucNAc4N)1 (Glc)1 (PP-Und)1; (FucNAc4N)1 (Glc)1 (Rib-ol)1 (P)1 (PP-Und)1; (FucNAc4N)1 (GalNAc)1 (Glc)1 (Rib-ol)1 (P)1 (PP-Und)1; (FucNAc4N)1 (GalNAc)2 (Glc)1 (Rib-ol)1 (P)1 (PP-Und)1; (Cho)1 (FucNAc4N)1 (GalNAc)2 (Glc)1 (Rib-ol)1 (P)2 (PP-Und)1; (Cho)2 (FucNAc4N)1 (GalNAc)2 (Glc)1 (Rib-ol)1 (P)3 (PP-Und)1; (Cho)4 (FucNAc4N)2 (GalNAc)4 (Glc)2 (Rib-ol)2 (*)1 (P)6 (PP-Und)1; (Cho)4 (DAG)1 (FucNAc4N)2 (GalNAc)4 (Glc)3 (Rib-ol)2 (*)1 (P)6

This pathway is Teichoic acid biosynthesis - Escherichia coli K-12 W3110.
KEGG pathway ecj00552
Class: Metabolism > Glycan biosynthesis and metabolism

Teichoic acids (TAs) are a class of cell surface glycopolymers found in the cell wall of Gram-positive bacteria. They are anionic polymers consisting of glycerol phosphate (GroP) or ribitol phosphate (RboP) repeat units linked by phosphodiester bonds. There are two types of teichoic acids: wall teichoic acid (WTA), which is attached to peptidoglycan by a disaccharide linkage unit, and lipoteichoic acid (LTA), which is attached to the plasma membrane by the Glc-DAG anchor. The repat units of both WTA and LTA may further be modified by glycosyl residues and/or D-alanine esters, generating structural variations.

Related pathways:
- Glycerolipid metabolism; Terpenoid backbone biosynthesis
